Pathway: Biosynthesis of amino acids - Glossina fuscipes (tsetse fly)
KEGG pathway gfs01230
Organism: Glossina fuscipes (tsetse fly) (Eukaryotes > Animals > Insects > Diptera)
Projected from a reference pathway through KEGG orthologs, so not all of it need apply to this organism.
Class: Pathway map

[Glycolysis, core module involving three-carbon compounds (module M00002, complete in this genome)]
(1) Glycerone phosphate <=> D-Glyceraldehyde 3-phosphate. D-Glyceraldehyde 3-phosphate <=> Glycerone phosphate (R01015, EC 5.3.1.1). Catalysed by triosephosphate isomerase (TIM): 119634356, Tpi (119640802).
(2) D-Glyceraldehyde 3-phosphate <=> 3-Phospho-D-glyceroyl phosphate. D-Glyceraldehyde 3-phosphate + Orthophosphate + NAD+ <=> 3-Phospho-D-glyceroyl phosphate + NADH + H+ (R01061, EC 1.2.1.12). Catalysed by glyceraldehyde 3-phosphate dehydrogenase (phosphorylating): 119639885, Gapdh2 (119640611).
(3) 3-Phospho-D-glyceroyl phosphate <=> 3-Phospho-D-glycerate. ATP + 3-Phospho-D-glycerate <=> ADP + 3-Phospho-D-glyceroyl phosphate (R01512, EC 2.7.2.3). Catalysed by phosphoglycerate kinase: 119632896, 119635367, 119635454.
(4) 3-Phospho-D-glycerate <=> 2-Phospho-D-glycerate. 2-Phospho-D-glycerate <=> 3-Phospho-D-glycerate (R01518, EC 5.4.2.11). Catalysed by 2,3-bisphosphoglycerate-dependent phosphoglycerate mutase: 119634947, 119640881.
(5) 2-Phospho-D-glycerate <=> Phosphoenolpyruvate. 2-Phospho-D-glycerate <=> Phosphoenolpyruvate + H2O (R00658, EC 4.2.1.11). Catalysed by enolase 1/2/3: Eno (119634103).
(6) Phosphoenolpyruvate => Pyruvate. ATP + Pyruvate <=> ADP + Phosphoenolpyruvate (R00200, EC 2.7.1.40). Catalysed by pyruvate kinase: 119632032, 119632860, 119634958, 119634959.

[Pentose phosphate pathway, non-oxidative phase, fructose-6P => ribose-5P (module M00007, complete in this genome)]
(1) D-Fructose 6-phosphate + D-Glyceraldehyde 3-phosphate <=> D-Erythrose 4-phosphate + D-Xylulose 5-phosphate (R01067, EC 2.2.1.1). Catalysed by transketolase: 119639876, 119640023.
(2) D-Erythrose 4-phosphate + D-Fructose 6-phosphate <=> Sedoheptulose 7-phosphate + D-Glyceraldehyde 3-phosphate. Sedoheptulose 7-phosphate + D-Glyceraldehyde 3-phosphate <=> D-Erythrose 4-phosphate + D-Fructose 6-phosphate (R08575, EC 2.2.1.2). Catalysed by transaldolase: Taldo (119635574).
(3) Sedoheptulose 7-phosphate + D-Glyceraldehyde 3-phosphate <=> D-Ribose 5-phosphate + D-Xylulose 5-phosphate (R01641, EC 2.2.1.1). Catalysed by transketolase: 119639876, 119640023.
(4) D-Xylulose 5-phosphate <=> D-Ribulose 5-phosphate. D-Ribulose 5-phosphate <=> D-Xylulose 5-phosphate (R01529, EC 5.1.3.1). Catalysed by ribulose-phosphate 3-epimerase: Rpe (119640293).
(5) D-Ribulose 5-phosphate <=> D-Ribose 5-phosphate. D-Ribose 5-phosphate <=> D-Ribulose 5-phosphate (R01056, EC 5.3.1.6). Catalysed by ribose 5-phosphate isomerase A: Rpi (119636470).

[Citrate cycle, first carbon oxidation, oxaloacetate => 2-oxoglutarate (module M00010, complete in this genome)]
(1) Oxaloacetate + Acetyl-CoA => Citrate. Citrate + CoA <=> Acetyl-CoA + H2O + Oxaloacetate (R00351, EC 2.3.3.1). Catalysed by citrate synthase: 119634500, 119635962, 119637459, 119641719.
(2) Citrate => Isocitrate. Citrate <=> cis-Aconitate + H2O (R01325, EC 4.2.1.3). Catalysed by aconitate hydratase: mAcon1 (119633413), 119638870. Then: Isocitrate <=> cis-Aconitate + H2O (R01900, EC 4.2.1.3). Catalysed by aconitate hydratase: mAcon1, 119638870. Alternatively: Citrate <=> Isocitrate (R01324, EC 4.2.1.3). Catalysed by aconitate hydratase: mAcon1, 119638870.
(3) Isocitrate => 2-Oxoglutarate. Isocitrate + NADP+ <=> Oxalosuccinate + NADPH + H+ (R01899, EC 1.1.1.42). Catalysed by isocitrate dehydrogenase: Idh (119632486), 119633076. Then: Oxalosuccinate <=> 2-Oxoglutarate + CO2 (R00268, EC 1.1.1.42). Catalysed by isocitrate dehydrogenase: Idh, 119633076. Alternatively: Isocitrate + NADP+ <=> 2-Oxoglutarate + CO2 + NADPH + H+ (R00267, EC 1.1.1.42). Catalysed by isocitrate dehydrogenase: Idh, 119633076. Alternatively: Isocitrate + NAD+ <=> 2-Oxoglutarate + CO2 + NADH + H+ (R00709, EC 1.1.1.41). Catalysed by isocitrate dehydrogenase (NAD+): Idh3b (119634680), 119635580, Idh3g (119638103), 119643412, 119644918.

[Serine biosynthesis, glycerate-3P => serine (module M00020, complete in this genome)]
(1) 3-Phospho-D-glycerate <=> 3-Phosphonooxypyruvate. 3-Phospho-D-glycerate + NAD+ <=> 3-Phosphonooxypyruvate + NADH + H+ (R01513, EC 1.1.1.95). Catalysed by D-3-phosphoglycerate dehydrogenase / 2-oxoglutarate reductase: 119633483, 119633493.
(2) 3-Phosphonooxypyruvate <=> O-Phospho-L-serine. O-Phospho-L-serine + 2-Oxoglutarate <=> 3-Phosphonooxypyruvate + L-Glutamate (R04173, EC 2.6.1.52). Catalysed by phosphoserine aminotransferase: 119634961.
(3) O-Phospho-L-serine => L-Serine. O-Phospho-L-serine + H2O <=> L-Serine + Orthophosphate (R00582, EC 3.1.3.3). Catalysed by phosphoserine phosphatase: aay (119632460).

[Proline biosynthesis, glutamate => proline (module M00015, complete in this genome)]
(1) L-Glutamate => L-Glutamyl 5-phosphate. ATP + L-Glutamate <=> ADP + L-Glutamyl 5-phosphate (R00239, EC 2.7.2.11). Catalysed by delta-1-pyrroline-5-carboxylate synthetase: P5CS (119632527).
(2) L-Glutamyl 5-phosphate => L-Glutamate 5-semialdehyde. L-Glutamate 5-semialdehyde + Orthophosphate + NADP+ <=> L-Glutamyl 5-phosphate + NADPH + H+ (R03313, EC 1.2.1.41). Catalysed by delta-1-pyrroline-5-carboxylate synthetase: P5CS.
(3) L-Glutamate 5-semialdehyde => (S)-1-Pyrroline-5-carboxylate. L-Glutamate 5-semialdehyde <=> (S)-1-Pyrroline-5-carboxylate + H2O (R03314). Non-enzymatic.
(4) (S)-1-Pyrroline-5-carboxylate => L-Proline. L-Proline + NADP+ <=> (S)-1-Pyrroline-5-carboxylate + NADPH + H+ (R01251, EC 1.5.1.2). Catalysed by pyrroline-5-carboxylate reductase: P5cr-2 (119640114), P5cr (119642041).

[Cysteine biosynthesis, homocysteine + serine => cysteine (module M00338, complete in this genome)]
(1) L-Serine + L-Homocysteine => L-Cystathionine. L-Serine + L-Homocysteine <=> L-Cystathionine + H2O (R01290, EC 4.2.1.22). Catalysed by cystathionine beta-synthase: 119644679.
(2) L-Cystathionine => L-Cysteine. L-Cystathionine + H2O <=> L-Cysteine + Ammonia + 2-Oxobutanoate (R01001, EC 4.4.1.1). Catalysed by cystathionine gamma-lyase: Cth (119633442).

[Further reactions]
* 3-Methyl-2-oxobutanoic acid <=> L-Valine. L-Valine + 2-Oxoglutarate <=> 3-Methyl-2-oxobutanoic acid + L-Glutamate (R01214, EC 2.6.1.42). Catalysed by branched-chain amino acid aminotransferase: Bcat (119632569).
* (S)-3-Methyl-2-oxopentanoic acid <=> L-Isoleucine. L-Isoleucine + 2-Oxoglutarate <=> (S)-3-Methyl-2-oxopentanoic acid + L-Glutamate (R02199, EC 2.6.1.42). Catalysed by branched-chain amino acid aminotransferase: Bcat.
* N-(L-Arginino)succinate => L-Arginine + Fumarate. N-(L-Arginino)succinate <=> Fumarate + L-Arginine (R01086, EC 4.3.2.1). Catalysed by argininosuccinate lyase: Argl (119641039).
* L-Methionine => S-Adenosyl-L-methionine. Orthophosphate + Diphosphate + S-Adenosyl-L-methionine <=> ATP + L-Methionine + H2O (R00177, EC 2.5.1.6). Catalysed by S-adenosylmethionine synthetase: Sam-S (119635258).
* N-Acetylornithine => L-Ornithine. N-Acetylornithine + H2O <=> Acetate + L-Ornithine (R00669, EC 3.5.1.14). Catalysed by aminoacylase: 119639265, 119640368.
* L-Arginine => L-Ornithine + Urea. L-Arginine + H2O <=> L-Ornithine + Urea (R00551, EC 3.5.3.1). Catalysed by arginase: arg (119644651).
* D-Fructose 6-phosphate <=> D-Fructose 1,6-bisphosphate. ATP + D-Fructose 6-phosphate <=> ADP + D-Fructose 1,6-bisphosphate (R00756, EC 2.7.1.11). Catalysed by 6-phosphofructokinase 1: Pfk (119636155).
* D-Fructose 1,6-bisphosphate <=> D-Glyceraldehyde 3-phosphate. D-Fructose 1,6-bisphosphate <=> Glycerone phosphate + D-Glyceraldehyde 3-phosphate (R01068, EC 4.1.2.13). Catalysed by fructose-bisphosphate aldolase, class I: Ald1 (119638355).
* Phenylpyruvate => L-Phenylalanine. L-Phenylalanine + 2-Oxoglutarate <=> Phenylpyruvate + L-Glutamate (R00694, EC 2.6.1.1). Catalysed by aspartate aminotransferase, cytoplasmic: Got1 (119631627); aspartate aminotransferase, mitochondrial: 119631657, Got2 (119635291).
* 3-(4-Hydroxyphenyl)pyruvate => L-Tyrosine. L-Tyrosine + 2-Oxoglutarate <=> 3-(4-Hydroxyphenyl)pyruvate + L-Glutamate (R00734, EC 2.6.1.1). Catalysed by aspartate aminotransferase, cytoplasmic: Got1; aspartate aminotransferase, mitochondrial: 119631657, Got2.
* D-Ribose 5-phosphate => 5-Phospho-alpha-D-ribose 1-diphosphate. ATP + D-Ribose 5-phosphate <=> AMP + 5-Phospho-alpha-D-ribose 1-diphosphate (R01049, EC 2.7.6.1). Catalysed by ribose-phosphate pyrophosphokinase: Prps (119632683).
* Pyruvate => Oxaloacetate. ATP + Pyruvate + HCO3- <=> ADP + Orthophosphate + Oxaloacetate (R00344, EC 6.4.1.1). Catalysed by pyruvate carboxylase: PCB (119636146).
* L-Aspartate <=> Oxaloacetate. L-Aspartate + 2-Oxoglutarate <=> Oxaloacetate + L-Glutamate (R00355, EC 2.6.1.1). Catalysed by aspartate aminotransferase, cytoplasmic: Got1; aspartate aminotransferase, mitochondrial: 119631657, Got2.
* L-Glutamate => L-Glutamine. ATP + L-Glutamate + Ammonia <=> ADP + Orthophosphate + L-Glutamine (R00253, EC 6.3.1.2). Catalysed by glutamine synthetase: Gs1 (119634209), Gs2 (119637397).
* L-Threonine <=> Glycine. L-Threonine <=> Glycine + Acetaldehyde (R00751, EC 4.1.2.48). Catalysed by threonine aldolase: 119634786, 119640006.
* Glycine <=> L-Serine. 5,10-Methylenetetrahydrofolate + Glycine + H2O <=> Tetrahydrofolate + L-Serine (R00945, EC 2.1.2.1). Catalysed by glycine hydroxymethyltransferase: Shmt (119635726).
* 2-Oxoglutarate <=> L-Glutamate. L-Alanine + 2-Oxoglutarate <=> Pyruvate + L-Glutamate (R00258, EC 2.6.1.2). Catalysed by alanine transaminase: 119636807, 119637065.
* (S)-1-Pyrroline-5-carboxylate => L-Proline. L-Proline + NAD+ <=> (S)-1-Pyrroline-5-carboxylate + NADH + H+ (R01248, EC 1.5.1.2). Catalysed by pyrroline-5-carboxylate reductase: P5cr-2, P5cr.
* L-Phenylalanine => L-Tyrosine. Tetrahydrobiopterin + L-Phenylalanine + Oxygen <=> Dihydrobiopterin + L-Tyrosine + H2O (R01795, EC 1.14.16.1). Catalysed by phenylalanine-4-hydroxylase: 119631853.
* L-Leucine <=> 4-Methyl-2-oxopentanoate. L-Leucine + 2-Oxoglutarate <=> 4-Methyl-2-oxopentanoate + L-Glutamate (R01090, EC 2.6.1.42). Catalysed by branched-chain amino acid aminotransferase: Bcat.

[Other genes on the map]
* 119632430: glutamate synthase [NADH], amyloplastic [K00264; EC 1.4.1.14]

[Modules complete in this genome]
* Serine biosynthesis, glycerate-3P => serine (M00020)
* Cysteine biosynthesis, homocysteine + serine => cysteine (M00338)
* Citrate cycle, first carbon oxidation, oxaloacetate => 2-oxoglutarate (M00010)
* Glycolysis, core module involving three-carbon compounds (M00002)
* PRPP biosynthesis, ribose-5P => PRPP (M00005)
* Pentose phosphate pathway, non-oxidative phase, fructose-6P => ribose-5P (M00007)
* Proline biosynthesis, glutamate => proline (M00015)
